Phosphatidylethanolamine Biosynthesis PE(20:3(8Z,11Z,14Z)/14:0) (PW152324)

Organism: Bos taurus
Category: Metabolic
Propagated by homology from PW016391

Summary
Phosphatidylethanolamines (PE) are a class of phospholipids that incorporate a phosphoric acid headgroup into a diacylglycerol backbone. They are the second most abundant phospholipid in eukaryotic cell membranes, and contrary to phosphatidylcholine, it is concentrated with phosphatidylserine in the cell membrane's inner leaflet. In Homo sapiens, there exist two phosphatidylethanolamine biosynthesis pathways. In the visualization, all enzymes that are dark green in colour are membrane-localized. The first pathway synthesizes phosphatidylethanolamine from ethanolamine via the Kennedy pathway. First, the cytosol-localized enzyme choline/ethanolamine kinase catalyzes the conversion of choline into phosphocholine. Second, choline-phosphate cytidylyltransferase, localized to the endoplasmic reticulum membrane, catalyzes the conversion of phosphocholine to CDP-choline. Last, choline/ethanolaminephosphotransferase catalyzes phosphatidylcholine biosynthesis from CDP-choline. It requires either magnesium or manganese ions as cofactors. Phosphatidylethanolamine is also synthesized from phosphatidylserine at the mitochondrial inner membrane by phosphatidylserine decarboxylase. Phosphatidylserine, itself, is synthesized using a base-exchange reaction with phosphatidylcholine. This reaction is catalyzed by phosphatidylserine synthase which is located in the endoplasmic reticulum membrane.

Proteins
Ethanolamine-phosphate cytidylyltransferase (PCYT2, Q5EA75)

Metabolites
Adenosine diphosphate; Adenosine triphosphate; Carbon dioxide; CDP-ethanolamine; Choline; Cytidine monophosphate; Cytidine triphosphate; DG(20:3(8Z,11Z,14Z)/14:0/0:0); Ethanolamine; Hydrogen Ion; L-Serine; O-Phosphoethanolamine; PC(20:3(8Z,11Z,14Z)/14:0); PE(20:3(8Z,11Z,14Z)/14:0); Phosphatidylcholine; PS(20:3(8Z,11Z,14Z)/14:0); Pyrophosphate

Reactions among these elements
1. Ethanolamine + Adenosine triphosphate => O-Phosphoethanolamine + Adenosine diphosphate + Hydrogen Ion; enzyme: Choline/ethanolamine kinase
2. Cytidine triphosphate + O-Phosphoethanolamine => Pyrophosphate + CDP-ethanolamine; enzyme: Ethanolamine-phosphate cytidylyltransferase (PCYT2)
3. CDP-ethanolamine + DG(20:3(8Z,11Z,14Z)/14:0/0:0) => Cytidine monophosphate + PE(20:3(8Z,11Z,14Z)/14:0); enzyme: Choline/ethanolaminephosphotransferase
4. PC(20:3(8Z,11Z,14Z)/14:0) + L-Serine => Choline + PS(20:3(8Z,11Z,14Z)/14:0); enzyme: Phosphatidylserine synthase
5. PS(20:3(8Z,11Z,14Z)/14:0) => PE(20:3(8Z,11Z,14Z)/14:0) + Carbon dioxide; enzyme: Phosphatidylserine decarboxylase